Reactions with no subsystem in Geobacillus sp. (strain Y412MC61) (part 3 of 5)
Subsystem of Path2Models BMID000000141222, a genome-scale metabolic model of Geobacillus sp. (strain Y412MC61). It holds 735 reactions and 581 genes.

reaction | equation | compartment | EC | gene rule | PMID
MNXR63877_i | ATP + octanoate + lipoylprotein <=> diphosphate(3-) + AMP + a [lipoyl-carrier protein] N6-octanoyl-L-lysine | intracellular | - | - | -
MNXR55353_i | diphosphate(3-) + (Z)-15-tetracosenoyl-CoA + AMP <=> CoA + ATP + nervonate | intracellular | 6.2.1.3 | MetaCyc_GI3L_1564_MONOMER or MetaCyc_GI3L_2198_MONOMER or MetaCyc_GI3L_2435_MONOMER | -
RXN66-484 | pristanate + CoA + ATP <=> pristanoyl-CoA + diphosphate(3-) + AMP | intracellular | - | MetaCyc_GI3L_1564_MONOMER or MetaCyc_GI3L_2198_MONOMER or MetaCyc_GI3L_2435_MONOMER | -
RXN66-480 | phytenate: C20H37O2 + ATP + CoA <=> phytenoyl-CoA: C41H68N7O17P3S + AMP + diphosphate(3-) | intracellular | - | MetaCyc_GI3L_1564_MONOMER or MetaCyc_GI3L_2198_MONOMER or MetaCyc_GI3L_2435_MONOMER | -
MNXR2041_i | diphosphate(3-) + AMP + octanoyl-CoA(4-) <=> CoA + ATP + octanoate | intracellular | 6.2.1.2, 6.2.1.3 | MetaCyc_GI3L_1564_MONOMER or MetaCyc_GI3L_2198_MONOMER or MetaCyc_GI3L_2435_MONOMER | -
MNXR2010_i | diphosphate(3-) + AMP + oleoyl-CoA(4-) <=> CoA + ATP + oleate | intracellular | 6.2.1.3 | MetaCyc_GI3L_1564_MONOMER or MetaCyc_GI3L_2198_MONOMER or MetaCyc_GI3L_2435_MONOMER | -
MNXR22988_i | diphosphate(3-) + AMP + acyl-CoA <=> CoA + ATP + oleate | intracellular | 6.2.1.3 | MetaCyc_GI3L_1564_MONOMER or MetaCyc_GI3L_2198_MONOMER or MetaCyc_GI3L_2435_MONOMER | -
MNXR22237_i | H2O + an all-trans-retinyl ester <=> oleate + all-trans-retinol | intracellular | 3.1.1.1 | MetaCyc_GI3L_3241_MONOMER or MetaCyc_GI3L_3244_MONOMER | -
MNXR62631_i | H2O + a dietary all-trans-retinyl ester <=> oleate + all-trans-retinol | intracellular | 3.1.1.3 | MetaCyc_GI3L_2925_MONOMER | -
MNXR24844_i | ATP + a tRNA precursor + 2 CTP(3-) <=> 3 diphosphate(3-) + a tRNA containing a 3' CCA end | intracellular | 2.7.7.72 | MetaCyc_GI3L_534_MONOMER | -
MNXR8828_i: GTP:GTP guanylyltransferase | 2 diphosphate(3-) + c-di-GMP(2-) <=> 2 GTP | intracellular | 2.7.7.65 | MetaCyc_GI3L_768_MONOMER or MetaCyc_GI3L_2758_MONOMER or MetaCyc_GI3L_3647_MONOMER | -
MNXR62726_i | diphosphate(3-) + AMP + eicosapentaenoyl-CoA <=> CoA + all-cis-5,8,11,14,17-icosapentaenoate + ATP | intracellular | 6.2.1.3 | MetaCyc_GI3L_1564_MONOMER or MetaCyc_GI3L_2198_MONOMER or MetaCyc_GI3L_2435_MONOMER | -
MNXR36946_i | H2O + ribonucleoside triphosphate <=> H(+) + diphosphate(3-) + a nucleoside monophosphate | intracellular | 3.6.1.19 | MetaCyc_GI3L_529_MONOMER | -
MNXR61655_i | H2O + a RNA-DNA hybrid <=> DNA + a nucleoside monophosphate | intracellular | 3.1.26.4 | MetaCyc_GI3L_2082_MONOMER | -
MNXR37944_i | a tRNA precursor with a 5' extension and a long 3' trailer <=> a tRNA precursor with a 5' extension + a nucleoside monophosphate | intracellular | 3.1.13.1 | MetaCyc_GI3L_3240_MONOMER | -
MNXR24308_i | a tRNA precursor with a 5' extension <=> a single-stranded RNA + an uncharged tRNA | intracellular | 3.1.26.5 | MetaCyc_GI3L_3678_MONOMER | -
MNXR19665_i | a tRNA precursor with a 5' extension and a short 3' extension <=> a single-stranded RNA + a tRNA precursor with a short 3' extension | intracellular | 3.1.26.5 | MetaCyc_GI3L_3678_MONOMER | -
MNXR19663_i | RNase III mRNA processing substrate <=> RNase III processing product mRNA + 2 a single-stranded RNA | intracellular | 3.1.26.3 | MetaCyc_GI3L_112_MONOMER or MetaCyc_GI3L_2067_MONOMER | -
MNXR38000_i | ribonucleoside diphosphate + an uncharged tRNA <=> a tRNA precursor with a short 3' extension + phosphate | intracellular | 2.7.7.56 | MetaCyc_GI3L_902_MONOMER | -
MNXR38002_i | a tRNA precursor with a short 3' extension <=> an uncharged tRNA + a nucleoside monophosphate | intracellular | 3.1.13.5 | - | -
MNXR37998_i | a tRNA precursor with a 5' extension and a long 3' trailer <=> a tRNA precursor with a 5' extension and a short 3' extension + a nucleoside monophosphate | intracellular | 3.1.13.1 | MetaCyc_GI3L_3240_MONOMER | -
MNXR37999_i | ribonucleoside diphosphate + a tRNA precursor with a 5' extension <=> a tRNA precursor with a 5' extension and a short 3' extension + phosphate | intracellular | 2.7.7.56 | MetaCyc_GI3L_902_MONOMER | -
MNXR24313_i | a polycistronic tRNA precursor <=> a tRNA precursor with a 5' extension and a short 3' extension + a polycistronic tRNA precursor | intracellular | 3.1.26.12 | - | -
MNXR38001_i | a tRNA precursor with a 5' extension and a short 3' extension <=> a tRNA precursor with a 5' extension + a nucleoside monophosphate | intracellular | 3.1.13.5 | - | -
MNXR38004_i | a nucleoside monophosphate <=> mutated tRNA | intracellular | 3.1.13.1 | MetaCyc_GI3L_3240_MONOMER | -
MNXR36848_i | a nucleoside monophosphate <=> RNase II degradation substrate mRNA | intracellular | 3.1.13.1 | MetaCyc_GI3L_3240_MONOMER | -
MNXR61637_i | H2O + single-stranded DNA <=> a single-stranded oligodeoxyribonucleotide + a nucleoside monophosphate | intracellular | 3.1.11.6 | MetaCyc_GI3L_284_MONOMER or MetaCyc_GI3L_283_MONOMER | -
MNXR62054_i | H2O + a dinucleotide (nucleic acid) <=> 2 H(+) + 2 a nucleoside monophosphate | intracellular | 3.6.1.9 | MetaCyc_GI3L_888_MONOMER | -
MNXR24306_i | a polycistronic tRNA precursor <=> a polycistronic tRNA precursor + a tRNA precursor with a 5' extension and a long 3' trailer | intracellular | 3.1.26.12 | - | -
MNXR36914_i | DNA + 2,6-diamino-5-formamido-4-hydroxypyrimidine <=> a DNA containing ring-opened 7-methylguanine + H2O | intracellular | 3.2.2.23 | MetaCyc_GI3L_840_MONOMER | -
MNXR61646_i | H2O + DNA <=> a double stranded DNA with 5'-terminal phosphate | intracellular | 3.1.21.4, 3.1.21.5 | MetaCyc_GI3L_2274_MONOMER | -
MNXR59141_i: Deoxynucleoside triphosphate:DNA deoxynucleotidyltransferase | 2'-deoxyribonucleoside triphosphate + DNA <=> diphosphate(3-) + DNA | intracellular | 2.7.7.31, 2.7.7.49, 2.7.7.7 | MetaCyc_GI3L_1269_MONOMER or MetaCyc_GI3L_1513_MONOMER or MetaCyc_GI3L_2178_MONOMER or MetaCyc_GI3L_3279_MONOMER or MetaCyc_GI3L_2175_MONOMER or MetaCyc_GI3L_319_MONOMER or MetaCyc_GI3L_330_MONOMER or MetaCyc_GI3L_825_MONOMER or MetaCyc_GI3L_839_MONOMER or MetaCyc_GI3L_1057_MONOMER or MetaCyc_GI3L_1784_MONOMER or MetaCyc_GI3L_1853_MONOMER or MetaCyc_GI3L_2_MONOMER or MetaCyc_GI3L_22_MONOMER or MetaCyc_GI3L_36_MONOMER or MetaCyc_GI3L_539_MONOMER or MetaCyc_GI3L_2135_MONOMER or MetaCyc_GI3L_2625_MONOMER | -
MNXR61738_i | DNA + an alkylated nucleobase <=> an alkylated DNA + H2O | intracellular | 3.2.2.21 | MetaCyc_GI3L_1375_MONOMER | -
MNXR61938_i | DNA + NAD(+) + (deoxynucleotides)(m) <=> AMP + beta-nicotinamide D-ribonucleotide + (deoxynucleotides)(m) | intracellular | 6.5.1.2 | MetaCyc_GI3L_1215_MONOMER | -
MNXR62670_i | 2 H(+) + 3-oxocholest-4-en-26-oate + CoA + ATP <=> diphosphate(3-) + AMP + 3-oxocholest-4-en-26-oyl-CoA | intracellular | 6.2.1.3 | MetaCyc_GI3L_1564_MONOMER or MetaCyc_GI3L_2198_MONOMER or MetaCyc_GI3L_2435_MONOMER | -
MNXR55347_i | diphosphate(3-) + AMP + α-linolenoyl-CoA <=> CoA + ATP + alpha-linolenate | intracellular | 6.2.1.3 | MetaCyc_GI3L_1564_MONOMER or MetaCyc_GI3L_2198_MONOMER or MetaCyc_GI3L_2435_MONOMER | -
MNXR22341_i | diphosphate(3-) + AMP + 3-[(3aS,4S,7aS)-7a-methyl-1,5-dioxo-octahydro-1H-inden-4-yl]propanoyl-CoA <=> CoA + ATP + 9,17-dioxo-1,2,3,4,10,19-hexanorandrostan-5-oate | intracellular | 6.2.1.3 | MetaCyc_GI3L_1564_MONOMER or MetaCyc_GI3L_2198_MONOMER or MetaCyc_GI3L_2435_MONOMER | -
MNXR64141_i | diphosphate(3-) + AMP + a 3-methyl-branched 2,3,4-saturated fatty acyl-CoA <=> CoA + ATP + a 3-methyl-branched 2,3,4-saturated fatty acid | intracellular | 6.2.1.- | MetaCyc_GI3L_1564_MONOMER or MetaCyc_GI3L_2198_MONOMER or MetaCyc_GI3L_2435_MONOMER | -
MNXR2015_i | diphosphate(3-) + AMP + linoleoyl-CoA(4-) <=> CoA + linoleate + ATP | intracellular | 6.2.1.3 | MetaCyc_GI3L_1564_MONOMER or MetaCyc_GI3L_2198_MONOMER or MetaCyc_GI3L_2435_MONOMER | -
RXN66-483 | a 2-methyl branched 2,3,4-saturated fatty acid: + CoA + ATP <=> a 2-methyl branched 2,3,4-saturated fatty acyl-CoA: + diphosphate(3-) + AMP | intracellular | - | MetaCyc_GI3L_1564_MONOMER or MetaCyc_GI3L_2198_MONOMER or MetaCyc_GI3L_2435_MONOMER | -
MNXR1994_i | caprate + CoA + ATP <=> diphosphate(3-) + AMP + decanoyl-CoA | intracellular | 6.2.1.3 | MetaCyc_GI3L_1564_MONOMER or MetaCyc_GI3L_2198_MONOMER or MetaCyc_GI3L_2435_MONOMER | -
MNXR20784_i | H(+) + canavaninosuccinate + diphosphate(3-) + AMP <=> O-ureidohomoserine + ATP + L-aspartate(1-) | intracellular | 6.3.4.5 | MetaCyc_GI3L_812_MONOMER | -
MNXR55084_i | H(+) + succinate(2-) + Iminoaspartate <=> L-aspartate(1-) + fumarate(2-) | intracellular | 1.4.3.-, 1.4.3.16 | MetaCyc_GI3L_969_MONOMER | -
MNXR36924_i | an L-amino acid + L-aspartate(1-) <=> a dipetide with aspartate at N-terminal + H2O | intracellular | 3.4.13.21 | MetaCyc_GI3L_729_MONOMER | -
MNXR52112_i | succinate(2-) + a menaquinone <=> a menaquinol + fumarate(2-) | intracellular | 1.3.5.4 | MetaCyc_GI3L_896_MONOMER | -
MNXR63934_i | protoporphyrinogen(2-) + 3 a menaquinone <=> 3 a menaquinol + Protoporphyrin | intracellular | 1.3.5.3 | - | -
MNXR52452_i | a menaquinol + oxaloacetate <=> a menaquinone + (S)-malate | intracellular | 1.1.5.4 | - | -
MNXR52426_i | 2 H(+) + nitrite + H2O + a menaquinone <=> 2 H(+) + nitrate + a menaquinol | intracellular | 1.7.5.1 | MetaCyc_GI3L_2742_MONOMER | -
MNXR62049_i | nitrite + ferricytochrome <=> nitrate + ferrocytochrome | intracellular | 1.9.6.1 | MetaCyc_GI3L_2742_MONOMER | -
MNXR63940_i | nitrite + H2O + L-glutamine residue <=> an ubiquinol + nitrate | intracellular | 1.7.99.4 | MetaCyc_GI3L_2742_MONOMER or MetaCyc_GI3L_2741_MONOMER or MetaCyc_GI3L_2743_MONOMER or MetaCyc_GI3L_2744_MONOMER | -
MNXR63912_i | H(+) + NADH(2-) + L-glutamine residue <=> an ubiquinol + NAD(+) | intracellular | 1.6.5.3, 1.6.5.9 | MetaCyc_GI3L_2999_MONOMER or MetaCyc_GI3L_3520_MONOMER or MetaCyc_GI3L_3523_MONOMER or MetaCyc_GI3L_3524_MONOMER or MetaCyc_GI3L_3525_MONOMER or MetaCyc_GI3L_3528_MONOMER or MetaCyc_GI3L_3530_MONOMER | -
MNXR62045_i | 5 H(+) + NADH(2-) + L-glutamine residue <=> 4 H(+) + an ubiquinol + NAD(+) | intracellular | 1.6.5.3 | MetaCyc_GI3L_2999_MONOMER or MetaCyc_GI3L_3520_MONOMER or MetaCyc_GI3L_3523_MONOMER or MetaCyc_GI3L_3524_MONOMER or MetaCyc_GI3L_3525_MONOMER or MetaCyc_GI3L_3528_MONOMER or MetaCyc_GI3L_3530_MONOMER | -
MNXR63984_i | H(+) + an ubiquinol + (S)-1-pyrroline-5-carboxylate <=> L-proline + L-glutamine residue | intracellular | - | MetaCyc_GI3L_3204_MONOMER | -
MNXR61449_i | 2 a reduced c-type cytochrome + L-glutamine residue <=> an ubiquinol + 2 ferricytochrome c | intracellular | 1.10.2.2 | - | -
MNXR62587_i | 5 H(+) + 2 H2O + 2 L-glutamine residue <=> 5 H(+) + 2 an ubiquinol + dioxygen | intracellular | 1.10.3.10, 1.10.3.11 | MetaCyc_GI3L_631_MONOMER or MetaCyc_GI3L_3016_MONOMER | -
MNXR63906_i | 4 H(+) + 2 H2O + 2 L-glutamine residue <=> 4 H(+) + 2 an ubiquinol + dioxygen | intracellular | 1.10.3.- | MetaCyc_GI3L_631_MONOMER or MetaCyc_GI3L_3016_MONOMER | -
MNXR64189_i | succinate(2-) + L-glutamine residue <=> an ubiquinol + fumarate(2-) | intracellular | 1.3.5.1 | MetaCyc_GI3L_897_MONOMER | -
MNXR63948_i | (S)-dihydroorotate + L-glutamine residue <=> an ubiquinol + orotate | intracellular | 1.3.5.2, 1.3.99.11 | MetaCyc_GI3L_2012_MONOMER | -
MNXR63900_i | L-glutamine residue + sn-glycerol 3-phosphate(2-) <=> an ubiquinol + glycerone phosphate | intracellular | 1.1.5.3 | MetaCyc_GI3L_562_MONOMER | -
MNXR21689_i | fluoroacetaldehyde + glycerone phosphate <=> 5-fluoro-5-deoxy-d-ribulose-1-phosphate | intracellular | - | - | -
MNXR21688_i | 5-fluoro-5-deoxy-D-ribose-1-phosphate <=> 5-fluoro-5-deoxy-d-ribulose-1-phosphate | intracellular | 5.3.1.- | MetaCyc_GI3L_1834_MONOMER | -
MNXR22505_i | L-canavanine + fumarate(2-) <=> canavaninosuccinate | intracellular | 4.3.2.1 | MetaCyc_GI3L_813_MONOMER | -
MNXR61914_i | 2 H2O + 4 ferricytochrome c <=> 4 a reduced c-type cytochrome + dioxygen | intracellular | 1.9.3.1 | MetaCyc_GI3L_1948_MONOMER or MetaCyc_GI3L_2478_MONOMER or MetaCyc_GI3L_2479_MONOMER or MetaCyc_GI3L_1949_MONOMER or MetaCyc_GI3L_1950_MONOMER or MetaCyc_GI3L_1951_MONOMER or MetaCyc_GI3L_3639_MONOMER | -
MNXR63083_i | 3 H(+) + a reduced c-type cytochrome + nitric oxide <=> ferricytochrome c + hydroxylamine | intracellular | 1.7.2.- | - | -
MNXR62554_i | H2O + 2 ferricytochrome c + dinitrogen <=> 2 H(+) + 2 a reduced c-type cytochrome + dinitrogen oxide | intracellular | 1.7.2.4 | - | -
MNXR62051_i | H2O + nitric oxide + ferricytochrome c <=> 2 H(+) + nitrite + a reduced c-type cytochrome | intracellular | 1.7.2.1 | - | -
MNXR61999_i | (S)-lactate + 2 ferricytochrome c <=> 2 a reduced c-type cytochrome + pyruvate | intracellular | 1.1.2.3 | MetaCyc_GI3L_1429_MONOMER | -
MNXR62050_i | H2O + 2 ferricytochrome c + dinitrogen oxide <=> 2 H(+) + 2 a reduced c-type cytochrome + 2 nitric oxide | intracellular | 1.7.2.5 | MetaCyc_GI3L_1648_MONOMER | -
MNXR61471_i | 7 H(+) + nitrite + 6 a reduced c-type cytochrome <=> NH4(+) + 2 H2O + 6 ferricytochrome c | intracellular | 1.7.2.2 | - | -
MNXR24226_i | H(+) + NH4(+) <=> NH4(+) | intracellular | - | - | -
MNXR37222_i | 4 H(+) + H2O + 4 porphobilinogen(1-) <=> 4 H(+) + 4 NH4(+) + hydroxymethylbilane | intracellular | 2.5.1.61 | MetaCyc_GI3L_924_MONOMER | -
MNXR32575_i | H2O + uroporphyrinogen III(8-) <=> hydroxymethylbilane | intracellular | 4.2.1.75 | MetaCyc_GI3L_925_MONOMER or MetaCyc_GI3L_2746_MONOMER | -
MNXR8038_i: acetyl-phosphate ammonia:thioredoxin disulfide oxidoreductase(glycine-forming) | H(+) + thioredoxin + glycine + phosphate <=> thioredoxin disulfide + NH4(+) + H2O + acetyl phosphate(2-) | intracellular | 1.21.4.2 | - | -
MNXR37249_i | H2O + 4-aminoimidazole <=> 2 H(+) + NH4(+) + 4-imidazolone | intracellular | 3.5.4.8 | - | -
MNXR37275_i | H(+) + H2O + 4-imidazolone <=> N-formimidoylglycine zwitterion | intracellular | 3.5.2.- | - | -
MNXR21397_i | H(+) + diphosphate(3-) + N-acetylmuramoyl-L-alanyl-D-isoglutaminyl-N-(β-D-asparaginyl)-L-lysyl-D-alanyl-D-alanine-diphosphoundecaprenyl-N-acetylglucosamine + AMP <=> N-acetylmuramoyl-L-alanyl-D-isoglutaminyl-N-(β-D-asparatyl)-L-lysyl-D-alanyl-D-alanine-diphosphoundecaprenyl-N-acetylglucosamine + NH4(+) + ATP | intracellular | 6.3.1.- | MetaCyc_GI3L_1787_MONOMER | -
MNXR57584_i: pyridoxal 5'-phosphate synthase (glutamine hydrolyzing) | H(+) + pyridoxal 5'-phosphate + 4 H2O + phosphate <=> NH4(+) + D-glyceraldehyde 3-phosphate + D-ribose 5-phosphate | intracellular | 4.3.3.6 | MetaCyc_GI3L_16_MONOMER | -
MNXR59040_i: pyridoxal 5'-phosphate synthase (glutamine hydrolyzing) | H(+) + pyridoxal 5'-phosphate + 3 H2O + L-glutamate + phosphate <=> L-glutamine zwitterion + D-glyceraldehyde 3-phosphate + D-ribose 5-phosphate | intracellular | 4.3.3.6 | MetaCyc_GI3L_16_MONOMER | -
MNXR36807_i | 1-ammonio-1-deoxy-scyllo-inositol + 2-oxoglutaramate <=> L-glutamine zwitterion + 2D-2,3,5/4,6-pentahydroxycyclohexanone | intracellular | 2.6.1.50 | MetaCyc_GI3L_3323_MONOMER or MetaCyc_GI3L_3376_MONOMER | -
MNXR63001_i | L-glutamate + N-acetylglutaminylglutamine amide <=> L-glutamine zwitterion + N-acetylglutaminylglutamine | intracellular | - | MetaCyc_GI3L_17_MONOMER | -
MNXR62118_i | H(+) + ADP + D-ribose 5-phosphate <=> aldehydo-D-ribose + ATP | intracellular | 2.7.1.15 | MetaCyc_GI3L_3449_MONOMER | -
MNXR22786_i | H(+) + ribose-1-arsenate + dihydrolipoate <=> lipoate + aldehydo-D-ribose + arsenite(1-) | intracellular | - | MetaCyc_GI3L_3199_MONOMER | -
MNXR20082_i | H2O + adenosine <=> adenine + aldehydo-D-ribose | intracellular | 3.2.2.7 | - | -
MNXR24255_i | beta-D-ribose <=> aldehydo-D-ribose | intracellular | - | - | -
MNXR6175_i | H2O + uridine <=> uracil + aldehydo-D-ribose | intracellular | 3.2.2.3 | - | -
MNXR24172_i | H2O + guanosine <=> aldehydo-D-ribose + guanine | intracellular | 3.2.2.1 | - | -
MNXR5507_i | H2O + cytidine <=> aldehydo-D-ribose + cytosine | intracellular | 3.2.2.- | - | -
MNXR63854_i | 7-ammoniomethyl-7-deazaguanine + a guanine34 in tRNA <=> a 7-aminomethyl-7-deazaguanosine34 in tRNA + guanine | intracellular | 2.4.2.29 | MetaCyc_GI3L_982_MONOMER | -
MNXR24120_i | 2 H(+) + an epoxyqueuosine34 in tRNA + adenine + L-methionine zwitterion <=> a 7-aminomethyl-7-deazaguanosine34 in tRNA + S-adenosyl-L-methionine | intracellular | 2.4.99.17 | MetaCyc_GI3L_981_MONOMER | -
MNXR49698_i | S-adenosyl-L-homocysteine + a methylated methyl acceptor <=> S-adenosyl-L-methionine + a demethylated methyl acceptor | intracellular | 2.1.1.- | - | -
RXN-13826 | precorrin-7: C44H52N4O14 + S-adenosyl-L-methionine <=> precorrin-8X(7-) + S-adenosyl-L-homocysteine + 2 H(+) | intracellular | - | MetaCyc_GI3L_2716_MONOMER | -
RXN-13824 | precorrin-6B + S-adenosyl-L-methionine <=> precorrin-7: C44H52N4O14 + S-adenosyl-L-homocysteine + CO(2) + 3 H(+) | intracellular | - | MetaCyc_GI3L_2716_MONOMER | -
MNXR37816_i | H(+) + S-adenosyl-L-methionine + cobalt-precorrin-3 <=> S-adenosyl-L-homocysteine + cobalt-precorrin-4 | intracellular | 2.1.1.131 | MetaCyc_GI3L_40_MONOMER or MetaCyc_GI3L_2721_MONOMER | -
MNXR37817_i | S-adenosyl-L-homocysteine + cobalt-precorrin-5A <=> S-adenosyl-L-methionine + cobalt-precorrin-4 | intracellular | 2.1.1.133 | MetaCyc_GI3L_2714_MONOMER | -
MNXR36765_i | 2 H(+) + precorrin-4(8-) + S-adenosyl-L-homocysteine <=> S-adenosyl-L-methionine + precorrin-3B | intracellular | 2.1.1.131 | MetaCyc_GI3L_2721_MONOMER | -
MNXR4115_i | H(+) + precorrin-3A(7-) + S-adenosyl-L-homocysteine <=> S-adenosyl-L-methionine + precorrin-2(7-) | intracellular | 2.1.1.130 | MetaCyc_GI3L_2715_MONOMER | -
MNXR61936_i | 2 H(+) + NADH(2-) + sirohydrochlorin <=> H(+) + precorrin-2(7-) + NAD(+) | intracellular | 1.3.1.76 | MetaCyc_GI3L_1351_MONOMER | -
MNXR55548_i: Dihydrolipoamide:NAD+ oxidoreductase | H(+) + NADH(2-) + lipoamide <=> (R)-dihydrolipoamide + NAD(+) | intracellular | 1.8.1.4 | MetaCyc_GI3L_299_MONOMER or MetaCyc_GI3L_1928_MONOMER | -
MNXR2968_i: L-Histidinol:NAD+ oxidoreductase | 3 H(+) + 2 NADH(2-) + L-histidine zwitterion <=> L-histidinol(1+) + H2O + 2 NAD(+) | intracellular | 1.1.1.23 | MetaCyc_GI3L_3272_MONOMER | -
MNXR22320_i | H(+) + NADH(2-) + 3,24-dioxocholest-4-en-26-oyl-CoA <=> NAD(+) + 24-hydroxy-3-oxocholest-4-en-26-oyl-CoA | intracellular | 1.1.1.35 | MetaCyc_GI3L_3202_MONOMER | -
MNXR22324_i | H(+) + NADH(2-) + 3,22-dioxochol-4-en-24-oyl-CoA <=> NAD(+) + 22-hydroxy-3-oxochol-4-en-24-oyl-CoA | intracellular | 1.1.1.35 | MetaCyc_GI3L_3202_MONOMER | -
MNXR62429_i | H(+) + NADH(2-) + acetoacetyl-CoA <=> (S)-3-hydroxybutanoyl-CoA(4-) + NAD(+) | intracellular | 1.1.1.35 | MetaCyc_GI3L_3202_MONOMER | -
MNXR61626_i | H(+) + NADPH + acetoacetyl-CoA <=> (S)-3-hydroxybutanoyl-CoA(4-) + NADP(+) | intracellular | 1.1.1.157 | MetaCyc_GI3L_2202_MONOMER or MetaCyc_GI3L_2373_MONOMER or MetaCyc_GI3L_2967_MONOMER or MetaCyc_GI3L_3569_MONOMER | -
MNXR5632_i | H(+) + oxalatosuccinate(3-) + NADPH <=> D-threo-isocitrate(3-) + NADP(+) | intracellular | 1.1.1.-, 1.1.1.42 | MetaCyc_GI3L_834_MONOMER | -
MNXR444_i | H2O + cis-aconitate(3-) <=> D-threo-isocitrate(3-) | intracellular | 4.2.1.3 | MetaCyc_GI3L_2234_MONOMER | -
RXN-14047 | citrate <=> D-threo-isocitrate(3-) | intracellular | - | MetaCyc_GI3L_2234_MONOMER | -
MNXR3074_i | D-threo-isocitrate(3-) <=> succinate(2-) + glyoxylate | intracellular | 4.1.3.1 | MetaCyc_GI3L_1572_MONOMER | -
MNXR62931_i | H(+) + 2-iminoacetate + H2O <=> NH4(+) + glyoxylate | intracellular | 1.4.3.19 | - | -
MNXR8029_i: sarcosine:oxygen oxidoreductase (deaminating) | H2O + sarcosine + dioxygen <=> hydrogen peroxide + methylammonium + glyoxylate | intracellular | 1.4.3.19 | MetaCyc_GI3L_1507_MONOMER | -
MNXR8030_i: N-ethylglycine:oxygen oxidoreductase (deaminating) | H2O + N-ethylglycine zwitterion + dioxygen <=> hydrogen peroxide + glyoxylate + ethylamine | intracellular | 1.4.3.19 | MetaCyc_GI3L_1507_MONOMER | -
MNXR1423_i: D-alanine:oxygen oxidoreductase (deaminating) | NH4(+) + hydrogen peroxide + pyruvate <=> D-alanine zwitterion + H2O + dioxygen | intracellular | 1.4.3.19, 1.4.3.3 | MetaCyc_GI3L_1507_MONOMER | -
MNXR62278_i | H(+) + a peptidoglycan with D,D cross-link (S. aureus) + 4 D-alanine zwitterion + Undecaprenyl diphosphate <=> 2 a peptidoglycan dimer (S. aureus) + 3 H2O | intracellular | 3.4.16.4 | MetaCyc_GI3L_15_MONOMER or MetaCyc_GI3L_406_MONOMER | -
MNXR62347_i | H(+) + a peptidoglycan dimer (S. aureus) + Undecaprenyl diphosphate <=> 2 undecaprenyldiphospho-N-acetyl-(N-acetylglucosaminyl)muramoyl-L-alanyl-D-isoglutaminyl-(glycyl)5-L-lysyl-D-alanyl-D-alanine | intracellular | 2.4.1.129 | MetaCyc_GI3L_1979_MONOMER or MetaCyc_GI3L_1980_MONOMER | -
MNXR19851_i | D-alanine zwitterion + a N-acetylglucosamine--N-acetylmuramyl-(tetrapeptide) pyrophosphoryl-undecaprenol <=> a lipid II + H2O | intracellular | 3.4.16.4 | MetaCyc_GI3L_15_MONOMER or MetaCyc_GI3L_406_MONOMER | -
MNXR62358_i | H(+) + a peptidoglycan with D,D cross-link (E. faecium) + 4 D-alanine zwitterion + Undecaprenyl diphosphate <=> 2 a peptidoglycan dimer (E. faeciums) + 3 H2O | intracellular | 3.4.16.4 | MetaCyc_GI3L_15_MONOMER or MetaCyc_GI3L_406_MONOMER | -
MNXR62357_i | H(+) + a peptidoglycan dimer (E. faeciums) + Undecaprenyl diphosphate <=> 2 N-acetylmuramoyl-L-alanyl-D-isoglutaminyl-N-(β-D-asparaginyl)-L-lysyl-D-alanyl-D-alanine-diphosphoundecaprenyl-N-acetylglucosamine | intracellular | 2.4.1.129 | MetaCyc_GI3L_1979_MONOMER or MetaCyc_GI3L_1980_MONOMER | -
MNXR62348_i | a peptidoglycan dimer (meso-diaminopimelate containing) + 2 H2O <=> a peptidoglycan with D,D cross-links (meso-diaminopimelate containing) + 2 D-alanine zwitterion + Undecaprenyl diphosphate | intracellular | 3.4.16.4 | MetaCyc_GI3L_15_MONOMER or MetaCyc_GI3L_406_MONOMER | -
MNXR21182_i | 4 H2O + 2 a peptidoglycan dimer (mycobacteria) <=> H(+) + a peptidoglycan with D,D cross-links (mycobacteria) + 4 D-alanine zwitterion + ω, mono-trans,octa-cis-decaprenyl diphosphate | intracellular | - | MetaCyc_GI3L_3579_MONOMER | -
MNXR21372_i | H(+) + ω, mono-trans,octa-cis-decaprenyl diphosphate + a peptidoglycan dimer (mycobacteria) <=> 2 N-acetylglucosamine--N-acetylmuramyl-(pentapeptide) pyrophosphoryl-decaprenol | intracellular | 2.4.1.- | MetaCyc_GI3L_3579_MONOMER | -
MNXR62270_i | H(+) + N-acetylglucosamine--N-acetylmuramyl-(pentapeptide) pyrophosphoryl-decaprenol + UDP <=> N-acetylmuramoyl-pentapeptide-diphospho-decaprenol + UDP-N-acetyl-alpha-D-glucosamine(2-) | intracellular | 2.4.1.227 | MetaCyc_GI3L_1133_MONOMER | -
MNXR62269_i | UDP-N-acetylmuramoyl-L-alanyl-D-glutamyl-6-carboxy-L-lysyl-D-alanyl-D-alanine + trans,octacis-decaprenyl phosphate <=> N-acetylmuramoyl-pentapeptide-diphospho-decaprenol + UMP(2-) | intracellular | 2.7.8.- | MetaCyc_GI3L_1983_MONOMER | -
MNXR37391_i | ditrans,octacis-undecaprenyl phosphate + UDP-N-acetylmuramoyl-L-alanyl-γ-D-glutamyl-L-lysyl-D-alanine <=> N-acetylmuramoyl-L-alanyl-γ-D-glutamyl-L-lysyl- D-alanyl-diphosphoundecaprenol + UMP(2-) | intracellular | 2.7.8.13 | MetaCyc_GI3L_1983_MONOMER | -
MNXR62354_i | H(+) + N-acetylmuramoyl-L-alanyl-D-glutamyl-L-lysyl-D-alanine-diphosphoundecaprenyl-N-acetylglucosamine + UDP <=> N-acetylmuramoyl-L-alanyl-γ-D-glutamyl-L-lysyl- D-alanyl-diphosphoundecaprenol + UDP-N-acetyl-alpha-D-glucosamine(2-) | intracellular | 2.4.1.227 | MetaCyc_GI3L_1133_MONOMER | -
MNXR36198_i | UDP-N-acetylmuramoyl-L-alanyl-gamma-D-glutamyl-L-lysyl-D-alanyl-D-alanine(3-) + ditrans,octacis-undecaprenyl phosphate <=> undecaprenyldiphosphonato-N-acetylmuramoyl-L-alanyl-D-gamma-glutamyl-L-lysyl-D-alanyl-D-alanine + UMP(2-) | intracellular | 2.7.8.13 | MetaCyc_GI3L_1983_MONOMER | -
RXN-14025 | UMP(2-) + H2O <=> uridine + phosphate | intracellular | - | - | -
MNXR14429_i | H(+) + 2 H(+) + UMP(2-) + 2 phosphate <=> UTP (3-) + 2 H2O | intracellular | 3.1.3.2, 3.6.1.29, 3.6.1.5 | - | -
MNXR21181_i | 4 H2O + 2 a peptidoglycan dimer (mycobacteria) <=> H(+) + a peptidoglycan with L,D cross-links (mycobacteria) + 4 D-alanine zwitterion + ω, mono-trans,octa-cis-decaprenyl diphosphate | intracellular | - | - | -
MNXR62356_i | H(+) + a peptidoglycan tetramer with L,D cross-links (L-lys-D-Asn-L-Lys) + 4 D-alanine zwitterion + Undecaprenyl diphosphate <=> 2 a peptidoglycan dimer (tetrapeptide) + 3 H2O | intracellular | 3.4.16.- | - | -
MNXR62355_i | H(+) + a peptidoglycan dimer (tetrapeptide) + Undecaprenyl diphosphate <=> 2 N-acetylmuramoyl-L-alanyl-D-isoglutaminyl-N-(β-D-asparaginyl)-L-lysyl-D-alanine-diphosphoundecaprenyl-N-acetylglucosamine | intracellular | 2.4.1.129 | MetaCyc_GI3L_1979_MONOMER or MetaCyc_GI3L_1980_MONOMER | -
MNXR21402_i | N-acetylmuramoyl-L-alanyl-D-isoglutaminyl-N-(β-D-asparatyl)-L-lysyl-D-alanine-diphosphoundecaprenyl-N-acetylglucosamine + NH4(+) <=> N-acetylmuramoyl-L-alanyl-D-isoglutaminyl-N-(β-D-asparaginyl)-L-lysyl-D-alanine-diphosphoundecaprenyl-N-acetylglucosamine + H2O | intracellular | - | - | -
MNXR35070_i | D-alanine zwitterion + UDP-N-acetylmuramoyl-L-alanyl-γ-D-glutamyl-L-lysyl-D-alanine <=> UDP-N-acetylmuramoyl-L-alanyl-gamma-D-glutamyl-L-lysyl-D-alanyl-D-alanine(3-) + H2O | intracellular | 3.4.17.14 | - | -
MNXR26369_i | H(+) + UDP-N-acetylmuramoyl-L-alanyl-gamma-D-glutamyl-L-lysyl-D-alanyl-D-alanine(3-) + ADP + phosphate <=> ATP + D-alanyl-D-alanine + UDP-N-acetylmuramoyl-L-alanyl-D-gamma-glutamyl-L-lysine(3-) | intracellular | 6.3.2.10 | MetaCyc_GI3L_1138_MONOMER | -
MNXR61525_i | undecaprenyldiphosphonato-N-acetyl-(N-acetylglucosaminyl)muramoyl-L-alanyl-gamma-D-glutamyl-L-lysyl-D-alanyl-D-alanine + peptidoglycan <=> peptidoglycan + Undecaprenyl diphosphate | intracellular | 2.4.1.129 | MetaCyc_GI3L_1979_MONOMER or MetaCyc_GI3L_1980_MONOMER | -
MNXR61806_i | H2O + peptidoglycan <=> N-acetylmuramate + a peptide | intracellular | 3.4.24.32, 3.5.1.28 | MetaCyc_GI3L_168_MONOMER or MetaCyc_GI3L_3361_MONOMER or MetaCyc_GI3L_3462_MONOMER | -
MNXR61958_i | 5-L-glutamyl amino acid + a peptide <=> a (5-L-glutamyl)-L-peptide + an L-amino acid | intracellular | 2.3.2.2 | MetaCyc_GI3L_3514_MONOMER | -
MNXR61750_i | dipeptide <=> 2 an L-amino acid | intracellular | 3.4.13.19 | MetaCyc_GI3L_2182_MONOMER | -
MNXR61739_i | H2O + a peptide <=> an L-amino acid + a peptide | intracellular | 3.4.11.1, 3.4.11.14, 3.4.11.16, 3.4.11.9, 3.4.16.5, 3.4.17.1, 3.4.17.18, 3.4.17.19 | MetaCyc_GI3L_3137_MONOMER or MetaCyc_GI3L_2477_MONOMER | -
MNXR14790_i: L-Ornithine:2-oxo-acid aminotransferase | L-ornithinium(1+) + a 2-oxocarboxylate <=> L-glutamic 5-semialdehyde zwitterion + an L-amino acid | intracellular | 2.6.1.13 | MetaCyc_GI3L_1097_MONOMER | -
MNXR61746_i | H2O + tripeptide <=> an L-amino acid + dipeptide | intracellular | 3.4.11.4 | MetaCyc_GI3L_2679_MONOMER | -
MNXR61742_i | protein polypeptide chain <=> a peptide | intracellular | 3.4.11.15, 3.4.11.20, 3.4.11.21, 3.4.11.3, 3.4.11.6, 3.4.18.1, 3.4.21.-, 3.4.21.1, 3.4.21.10, 3.4.21.100, 3.4.21.102, 3.4.21.103, 3.4.21.106, 3.4.21.107, 3.4.21.108, 3.4.21.109, 3.4.21.112, 3.4.21.117, 3.4.21.118, 3.4.21.12, 3.4.21.19, 3.4.21.2, 3.4.21.20, 3.4.21.25, 3.4.21.26, 3.4.21.3, 3.4.21.34, 3.4.21.35, 3.4.21.36, 3.4.21.37, 3.4.21.39, 3.4.21.4, 3.4.21.48, 3.4.21.49, 3.4.21.50, 3.4.21.53, 3.4.21.57, 3.4.21.59, 3.4.21.61, 3.4.21.62, 3.4.21.63, 3.4.21.64, 3.4.21.65, 3.4.21.66, 3.4.21.67, 3.4.21.70, 3.4.21.71, 3.4.21.76, 3.4.21.78, 3.4.21.79, 3.4.21.80, 3.4.21.81, 3.4.21.82, 3.4.21.90, 3.4.21.91, 3.4.21.92, 3.4.21.93, 3.4.21.94, 3.4.21.96, 3.4.21.97, 3.4.21.99, 3.4.22.1, 3.4.22.10, 3.4.22.15, 3.4.22.16, 3.4.22.2, 3.4.22.25, 3.4.22.27, 3.4.22.3, 3.4.22.30, 3.4.22.31, 3.4.22.32, 3.4.22.33, 3.4.22.34, 3.4.22.35, 3.4.22.37, 3.4.22.38, 3.4.22.39, 3.4.22.41, 3.4.22.42, 3.4.22.43, 3.4.22.44, 3.4.22.46, 3.4.22.47, 3.4.22.48, 3.4.22.50, 3.4.22.51, 3.4.22.52, 3.4.22.6, 3.4.22.67, 3.4.22.7, 3.4.22.8, 3.4.23.1, 3.4.23.12, 3.4.23.16, 3.4.23.18, 3.4.23.19, 3.4.23.2, 3.4.23.20, 3.4.23.21, 3.4.23.22, 3.4.23.23, 3.4.23.24, 3.4.23.25, 3.4.23.26, 3.4.23.28, 3.4.23.29, 3.4.23.3, 3.4.23.30, 3.4.23.31, 3.4.23.32, 3.4.23.34, 3.4.23.40, 3.4.23.41, 3.4.23.42, 3.4.23.44, 3.4.23.47, 3.4.23.49, 3.4.23.5, 3.4.24.1, 3.4.24.11, 3.4.24.12, 3.4.24.15, 3.4.24.17, 3.4.24.18, 3.4.24.20, 3.4.24.21, 3.4.24.22, 3.4.24.23, 3.4.24.24, 3.4.24.25, 3.4.24.26, 3.4.24.27, 3.4.24.28, 3.4.24.29, 3.4.24.30, 3.4.24.31, 3.4.24.33, 3.4.24.34, 3.4.24.35, 3.4.24.36, 3.4.24.37, 3.4.24.38, 3.4.24.39, 3.4.24.40, 3.4.24.41, 3.4.24.42, 3.4.24.43, 3.4.24.44, 3.4.24.45, 3.4.24.46, 3.4.24.47, 3.4.24.48, 3.4.24.49, 3.4.24.50, 3.4.24.51, 3.4.24.52, 3.4.24.53, 3.4.24.54, 3.4.24.6, 3.4.24.60, 3.4.24.61, 3.4.24.62, 3.4.24.63, 3.4.24.65, 3.4.24.66, 3.4.24.67, 3.4.24.69, 3.4.24.72, 3.4.24.73, 3.4.24.74, 3.4.24.78, 3.4.24.81, 3.4.24.83, 3.4.24.85, 3.4.25.1, 5.3.4.1 | MetaCyc_GI3L_1059_MONOMER or MetaCyc_GI3L_918_MONOMER or MetaCyc_GI3L_919_MONOMER or MetaCyc_GI3L_3650_MONOMER or MetaCyc_GI3L_3297_MONOMER or MetaCyc_GI3L_3381_MONOMER or MetaCyc_GI3L_722_MONOMER or MetaCyc_GI3L_3259_MONOMER | -